Glutamate metabolism in an organism or community that the file does not name
Subsystem of GCF_020709385.1 (pascalaldo/bigg_models_data), a genome-scale metabolic model of an organism or community that the file does not name. It holds 6 reactions and 12 genes.
The model file names no subsystems; reactions are grouped by the subsystem or pathway that their identifiers have in BiGG, VMH, KEGG or MetaCyc, so a group may be only a fragment of its pathway.

1. UDP N acetylglucosamine diphosphorylase (UDPACGLP), EC 2.7.7.23
   N-Acetyl-D-glucosamine 1-phosphate + H+ + UTP <-> Diphosphate + UDP-N-acetyl-D-galactosamine  (cytosol)
   Genes: CLOINNGCF_020709385_02800

2. Glutamine synthetase (GLNS), EC 6.3.1.2
   ATP + L-Glutamate + Ammonium -> ADP + L-Glutamine + H+ + Phosphate  (cytosol)
   Genes: CLOINNGCF_020709385_11715 or CLOINNGCF_020709385_18060

3. Glutaminase (GLUN), EC 1.4.1.13, 1.4.7.1, 3.5.1.2, 3.5.1.38, 4.3.3.6, 6.3.4.2, 6.3.5.2, 6.3.5.4, 6.3.5.5
   L-Glutamine + H2O -> L-Glutamate + Ammonium  (cytosol)
   Genes: CLOINNGCF_020709385_18245 or CLOINNGCF_020709385_20965

4. Glutamate dehydrogenase (NADP) (GLUDy), EC 1.4.1.13, 1.4.1.3, 1.4.1.4
   L-Glutamate + H2O + NADP+ <-> 2-Oxoglutarate + H+ + NADPH + Ammonium  (cytosol)
   Genes: CLOINNGCF_020709385_07225 or CLOINNGCF_020709385_11695

5. Glutamate synthase  NADH2 (GLUSx), EC 1.4.1.14
   2-Oxoglutarate + L-Glutamine + H+ + NADH -> 2 L-Glutamate + NAD+  (cytosol)
   Genes: CLOINNGCF_020709385_18245 or (CLOINNGCF_020709385_11520 and CLOINNGCF_020709385_11700 and CLOINNGCF_020709385_11705 and CLOINNGCF_020709385_11710)

6. Glutamate synthase (NADPH) (GLUSy), EC 1.4.1.13
   2-Oxoglutarate + L-Glutamine + H+ + NADPH -> 2 L-Glutamate + NADP+  (cytosol)
   Genes: CLOINNGCF_020709385_11705 or CLOINNGCF_020709385_18245 or (CLOINNGCF_020709385_11705 and CLOINNGCF_020709385_12640)

Genes: CLOINNGCF_020709385_11715, CLOINNGCF_020709385_18060, CLOINNGCF_020709385_07225, CLOINNGCF_020709385_11695, CLOINNGCF_020709385_18245, CLOINNGCF_020709385_20965, CLOINNGCF_020709385_11520, CLOINNGCF_020709385_11700, CLOINNGCF_020709385_11705, CLOINNGCF_020709385_11710, CLOINNGCF_020709385_12640, CLOINNGCF_020709385_02800